One subsystem of Genome-scale model of Yarrowia lipolytica W29 (yhong075-sketch/iyali26_gem), a genome-scale metabolic model of Yarrowia lipolytica: 16 reactions and 6 genes.

reaction | equation | compartment | EC | gene rule | PMID
fatty acyl ACP hydrolase | H2O + Octanoyl => H+_p+1 + octanoate + ACP | cytoplasm | 1.1.1.100, 1.3.1.9, 2.3.1.38, 2.3.1.39, 2.3.1.41, 2.3.1.86, 3.1.2.14, 4.2.1.59 | COBRAProtein878 and YALI1_B25427g | -
fatty acyl ACP hydrolase | H2O + Myristoyl <=> H+_p+1 + myristate + ACP | cytoplasm | 1.1.1.100, 1.3.1.9, 2.3.1.38, 2.3.1.39, 2.3.1.41, 2.3.1.86, 3.1.2.14, 4.2.1.59 | COBRAProtein878 and YALI1_B25427g | -
fatty acyl ACP hydrolase | H2O + cis tetradec 7 enoyl acyl carrier protein n <=> H+_p+1 + ACP + myristoleate | cytoplasm | 1.1.1.100, 1.3.1.9, 2.3.1.38, 2.3.1.39, 2.3.1.41, 2.3.1.86, 3.1.2.14, 4.2.1.59 | COBRAProtein878 and YALI1_B25427g | -
fatty acyl ACP hydrolase | H2O + Palmitoyl <=> H+_p+1 + palmitate + ACP | cytoplasm | 1.1.1.100, 1.3.1.9, 2.3.1.38, 2.3.1.39, 2.3.1.41, 2.3.1.86, 3.1.2.14, 4.2.1.59 | COBRAProtein878 and YALI1_B25427g | -
fatty acyl ACP hydrolase | H2O + cis hexadec 9 enoyl acyl carrier protein n <=> H+_p+1 + palmitoleate + ACP | cytoplasm | 1.1.1.100, 1.3.1.9, 2.3.1.38, 2.3.1.39, 2.3.1.41, 2.3.1.86, 3.1.2.14, 4.2.1.59 | COBRAProtein878 and YALI1_B25427g | -
fatty acyl ACP hydrolase | H2O + Octadecanoyl <=> H+_p+1 + stearate + ACP | cytoplasm | 1.1.1.100, 1.3.1.9, 2.3.1.38, 2.3.1.39, 2.3.1.41, 2.3.1.86, 3.1.2.14, 4.2.1.59 | COBRAProtein878 and YALI1_B25427g | -
fatty acyl ACP hydrolase | H2O + cis octadec 11 enoyl acyl carrier protein <=> H+_p+1 + oleate + ACP | cytoplasm | 1.1.1.100, 1.3.1.9, 2.3.1.38, 2.3.1.39, 2.3.1.41, 2.3.1.86, 3.1.2.14, 4.2.1.59 | COBRAProtein878 and YALI1_B25427g | -
fatty acyl ACP hydrolase | H2O + Octadecynoyl <=> H+_p+1 + ACP + octadecadienoate | cytoplasm | 1.1.1.100, 1.3.1.9, 2.3.1.38, 2.3.1.39, 2.3.1.41, 2.3.1.86, 3.1.2.14, 4.2.1.59 | COBRAProtein878 and YALI1_B25427g | -
fatty acyl ACP synthase n C100ACP mitochondrial | 3 H+_p+1 + 2 NADPH + carboxyacetyl-ACP + octanoyl-ACP => H2O + carbon dioxide + 2 NADP(+)_C21H28N7O17P3 + ACP1 + Decanoyl | mitochondria | - | YALI1_D18037g and YALI1_D32594g and YALI1_F38317g and YALI1_C27933g | -
fatty acyl ACP synthase n C120ACP mitochondrial | 3 H+_p+1 + 2 NADPH + carboxyacetyl-ACP + Decanoyl => H2O + carbon dioxide + 2 NADP(+)_C21H28N7O17P3 + ACP1 + Dodecanoyl | mitochondria | - | YALI1_D18037g and YALI1_D32594g and YALI1_F38317g and YALI1_C27933g | -
fatty acyl ACP synthase n C140ACP mitochondrial | 3 H+_p+1 + 2 NADPH + carboxyacetyl-ACP + Dodecanoyl => H2O + carbon dioxide + 2 NADP(+)_C21H28N7O17P3 + ACP1 + Myristoyl | mitochondria | - | YALI1_D18037g and YALI1_D32594g and YALI1_F38317g and YALI1_C27933g | -
fatty acyl ACP synthase n C160ACP mitochondrial | 3 H+_p+1 + 2 NADPH + carboxyacetyl-ACP + Myristoyl => H2O + carbon dioxide + 2 NADP(+)_C21H28N7O17P3 + ACP1 + Palmitoyl | mitochondria | - | YALI1_D18037g and YALI1_D32594g and YALI1_F38317g and YALI1_C27933g | -
fatty acyl ACP synthase n C161ACP mitochondrial | 4 H+_p+1 + oxygen + 3 NADPH + carboxyacetyl-ACP + Myristoyl => 3 H2O + carbon dioxide + 3 NADP(+)_C21H28N7O17P3 + ACP1 + cis hexadec 9 enoyl acyl carrier protein n | mitochondria | - | YALI1_D18037g and YALI1_D32594g and YALI1_F38317g and YALI1_C27933g | -
fatty acyl ACP synthase n C141ACP mitochondrial | 4 H+_p+1 + oxygen + 3 NADPH + carboxyacetyl-ACP + Dodecanoyl => 3 H2O + carbon dioxide + 3 NADP(+)_C21H28N7O17P3 + ACP1 + cis tetradec 7 enoyl acyl carrier protein n | mitochondria | - | YALI1_D18037g and YALI1_D32594g and YALI1_F38317g and YALI1_C27933g | -
fatty acyl ACP hydrolase | H2O + Decanoyl => H+_p+1 + decanoate + ACP | cytoplasm | 1.1.1.100, 1.3.1.9, 2.3.1.38, 2.3.1.39, 2.3.1.41, 2.3.1.86, 3.1.2.14, 4.2.1.59 | COBRAProtein878 and YALI1_B25427g | -
fatty acyl ACP hydrolase | H2O + Dodecanoyl => H+_p+1 + laurate + ACP | cytoplasm | 1.1.1.100, 1.3.1.9, 2.3.1.38, 2.3.1.39, 2.3.1.41, 2.3.1.86, 3.1.2.14, 4.2.1.59 | COBRAProtein878 and YALI1_B25427g | -

Genes: COBRAProtein878, YALI1_B25427g, YALI1_D18037g, YALI1_D32594g, YALI1_F38317g, YALI1_C27933g

Subsystem: Fatty Acid Biosynthesis